A KEGG organism pathway
Organism: Mycobacterium marinum E11 (Prokaryotes > Bacteria > Actinomycetota > Mycobacterium)
Genes are placed on KEGG's reference pathway by orthology. The organism may not use every step.

[Reaction sequence 1]
1) UDP => dUDP. dUDP + Thioredoxin disulfide + H2O <=> Thioredoxin + UDP (R02018, EC 1.17.4.1). Catalysed by ribonucleoside-diphosphate reductase alpha chain: nrdE (MMARE11_15630); ribonucleoside-diphosphate reductase beta chain: nrdF2 (MMARE11_15680).
2) dUDP <=> dUTP. ATP + dUDP <=> ADP + dUTP (R02331, EC 2.7.4.6). Catalysed by nucleoside-diphosphate kinase: ndkA (MMARE11_36760).
3) dUTP => dUMP. dUTP + H2O <=> dUMP + Diphosphate (R02100, EC 3.6.1.23). Catalysed by dUTP diphosphatase: dut (MMARE11_19410).
4) dUMP => dTMP. dUMP + 5,10-Methylenetetrahydrofolate <=> Dihydrofolate + dTMP (R02101, EC 2.1.1.45). Catalysed by thymidylate synthase: thyA (MMARE11_18800). Alternatively: 5,10-Methylenetetrahydrofolate + dUMP + NADPH + H+ <=> Tetrahydrofolate + dTMP + NADP+ (R06613, EC 2.1.1.148). Catalysed by thymidylate synthase (FAD): thyX (MMARE11_18850).
5) dTMP => dTDP. ATP + dTMP <=> ADP + dTDP (R02094, EC 2.7.4.9). Catalysed by dTMP kinase: tmk (MMARE11_12640).
6) dTDP <=> dTTP. ATP + dTDP <=> ADP + dTTP (R02093, EC 2.7.4.6). Catalysed by nucleoside-diphosphate kinase: ndkA.

[Reaction sequence 2]
1) UMP <=> UDP. ATP + UMP <=> ADP + UDP (R00158, EC 2.7.4.22). Catalysed by uridylate kinase: pyrH (MMARE11_17530).
2) UDP <=> UTP. ATP + UDP <=> ADP + UTP (R00156, EC 2.7.4.6). Catalysed by nucleoside-diphosphate kinase: ndkA.
3) UTP => CTP. ATP + UTP + Ammonia <=> ADP + Orthophosphate + CTP (R00571, EC 6.3.4.2). Catalysed by CTP synthase: pyrG (MMARE11_24320). Alternatively: ATP + UTP + L-Glutamine + H2O <=> ADP + Orthophosphate + CTP + L-Glutamate (R00573, EC 6.3.4.2). Catalysed by CTP synthase: pyrG.
4) CTP <=> CDP. ATP + CDP <=> ADP + CTP (R00570, EC 2.7.4.6). Catalysed by nucleoside-diphosphate kinase: ndkA.

[Reaction sequence 3]
1) ADP => dADP. dADP + Thioredoxin disulfide + H2O <=> Thioredoxin + ADP (R02017, EC 1.17.4.1). Catalysed by ribonucleoside-diphosphate reductase alpha chain: nrdE; ribonucleoside-diphosphate reductase beta chain: nrdF2.
2) dADP => dATP. ATP + dADP <=> ADP + dATP (R01137, EC 2.7.4.6). Catalysed by nucleoside-diphosphate kinase: ndkA.
3) New starting compound: GDP => dGDP. dGDP + Thioredoxin disulfide + H2O <=> GDP + Thioredoxin (R02019, EC 1.17.4.1). Catalysed by ribonucleoside-diphosphate reductase alpha chain: nrdE; ribonucleoside-diphosphate reductase beta chain: nrdF2.
4) dGDP => dGTP. ATP + dGDP <=> ADP + dGTP (R01857, EC 2.7.4.6). Catalysed by nucleoside-diphosphate kinase: ndkA.
5) New starting compound: CDP => dCDP. dCDP + Thioredoxin disulfide + H2O <=> Thioredoxin + CDP (R02024, EC 1.17.4.1). Catalysed by ribonucleoside-diphosphate reductase alpha chain: nrdE; ribonucleoside-diphosphate reductase beta chain: nrdF2.
6) dCDP <=> dCTP. ATP + dCDP <=> ADP + dCTP (R02326, EC 2.7.4.6). Catalysed by nucleoside-diphosphate kinase: ndkA.
7) New starting compound: UDP => dUDP. Reaction R02018 (nrdE, nrdF2), as in step 1 of reaction sequence 1.
8) dUDP <=> dUTP. Reaction R02331 (ndkA), as in step 2 of reaction sequence 1.

[Reaction sequence 4]
1) L-Glutamine => Carbamoyl phosphate. 2 ATP + L-Glutamine + HCO3- + H2O <=> 2 ADP + Orthophosphate + L-Glutamate + Carbamoyl phosphate (R00575, EC 6.3.5.5). Catalysed by carbamoyl-phosphate synthase large subunit: carB (MMARE11_21210); carbamoyl-phosphate synthase small subunit: carA (MMARE11_21200).
2) Carbamoyl phosphate => N-Carbamoyl-L-aspartate. Carbamoyl phosphate + L-Aspartate <=> Orthophosphate + N-Carbamoyl-L-aspartate (R01397, EC 2.1.3.2). Catalysed by aspartate carbamoyltransferase catalytic subunit: pyrB (MMARE11_21170).
3) N-Carbamoyl-L-aspartate <=> (S)-Dihydroorotate. (S)-Dihydroorotate + H2O <=> N-Carbamoyl-L-aspartate (R01993, EC 3.5.2.3). Catalysed by dihydroorotase: pyrC (MMARE11_21180).
4) (S)-Dihydroorotate <=> Orotate. (S)-Dihydroorotate + Fumarate <=> Orotate + Succinate (R01867, EC 1.3.98.1). Catalysed by dihydroorotate dehydrogenase (fumarate): MMARE11_33160. Alternatively: (S)-Dihydroorotate + Quinone <=> Orotate + Hydroquinone (R01868, EC 1.3.5.2). Catalysed by dihydroorotate dehydrogenase: pyrD (MMARE11_30420).
5) Orotate + 5-Phospho-alpha-D-ribose 1-diphosphate <=> Orotidine 5'-phosphate. Orotidine 5'-phosphate + Diphosphate <=> Orotate + 5-Phospho-alpha-D-ribose 1-diphosphate (R01870, EC 2.4.2.10). Catalysed by orotate phosphoribosyltransferase: pyrE (MMARE11_05990).
6) Orotidine 5'-phosphate => UMP. Orotidine 5'-phosphate <=> UMP + CO2 (R00965, EC 4.1.1.23). Catalysed by orotidine-5'-phosphate decarboxylase: pyrF (MMARE11_21220).

[Further reactions]
* Uracil => UMP. UMP + Diphosphate <=> Uracil + 5-Phospho-alpha-D-ribose 1-diphosphate (R00966, EC 2.4.2.9). Catalysed by uracil phosphoribosyltransferase: upp (MMARE11_11840); pyrimidine operon attenuation protein / uracil phosphoribosyltransferase: pyrR (MMARE11_21160).
* dUMP => dUDP. ATP + dUMP <=> ADP + dUDP (R02098, EC 2.7.4.9). Catalysed by dTMP kinase: tmk.
* Deoxyuridine <=> Uracil. Deoxyuridine + Orthophosphate <=> Uracil + 2-Deoxy-D-ribose 1-phosphate (R02484, EC 2.4.2.4). Catalysed by thymidine phosphorylase: deoA (MMARE11_11660).
* Thymidine <=> Thymine + 2-Deoxy-D-ribose 1-phosphate. Thymidine + Orthophosphate <=> Thymine + 2-Deoxy-D-ribose 1-phosphate (R01570, EC 2.4.2.4). Catalysed by thymidine phosphorylase: deoA.
* dTTP => dTMP. dTTP + H2O <=> dTMP + Diphosphate (R11323, EC 3.6.1.9, 3.6.1.-). Catalysed by nucleoside triphosphate diphosphatase: MMARE11_14730, MMARE11_42790; nucleoside triphosphate pyrophosphatase: MMARE11_12220.
* UTP => UMP. UTP + H2O <=> UMP + Diphosphate (R00662, EC 3.6.1.9, 3.6.1.-). Catalysed by nucleoside triphosphate diphosphatase: MMARE11_14730, MMARE11_42790; nucleoside triphosphate pyrophosphatase: MMARE11_12220.
* CTP => CMP. CTP + H2O <=> CMP + Diphosphate (R00515, EC 3.6.1.9, 3.6.1.-). Catalysed by nucleoside triphosphate diphosphatase: MMARE11_14730, MMARE11_42790; nucleoside triphosphate pyrophosphatase: MMARE11_12220.
* CMP <=> CDP. ATP + CMP <=> ADP + CDP (R00512, EC 2.7.4.25). Catalysed by CMP/dCMP kinase: cmk (MMARE11_24560).
* dCMP <=> dCDP. ATP + dCMP <=> ADP + dCDP (R01665, EC 2.7.4.25). Catalysed by CMP/dCMP kinase: cmk.
* 2'-Deoxy-5-hydroxymethylcytidine-5'-diphosphate => 2'-Deoxy-5-hydroxymethylcytidine-5'-triphosphate. 2'-Deoxy-5-hydroxymethylcytidine-5'-diphosphate + ATP <=> 2'-Deoxy-5-hydroxymethylcytidine-5'-triphosphate + ADP (R00139, EC 2.7.4.6). Catalysed by nucleoside-diphosphate kinase: ndkA.
* Deoxycytidine => Deoxyuridine. Deoxycytidine + H2O <=> Deoxyuridine + Ammonia (R02485, EC 3.5.4.5). Catalysed by cytidine deaminase: cdd (MMARE11_11650).
* dCTP => dUTP. dCTP + H2O <=> dUTP + Ammonia (R02325, EC 3.5.4.13). Catalysed by dCTP deaminase: dcd (MMARE11_05590).
* Cytidine => Uridine. Cytidine + H2O <=> Uridine + Ammonia (R01878, EC 3.5.4.5). Catalysed by cytidine deaminase: cdd.

[Compounds on the reference map, across all species]
UDP; DNA; RNA; CMP; CTP; L-Glutamine; UTP; Urea; beta-Alanine; UMP; Uracil; CDP; 5-Phospho-alpha-D-ribose 1-diphosphate; Carbamoyl phosphate; Thymine; Thymidine; 3-Oxopropanoate; dCMP; Orotate; Uridine; (S)-Dihydroorotate; dTDP; dTMP; dUMP; Cytosine; Malonate; 5,6-Dihydrouracil; N-Carbamoyl-L-aspartate; dCTP; dTTP; dUTP; Cytidine; Deoxyuridine; 2-Deoxy-D-ribose 1-phosphate; dCDP; Barbiturate; Deoxycytidine; 3',5'-Cyclic CMP; 3-Hydroxypropanoate; Orotidine 5'-phosphate; Pseudouridine 5'-phosphate; (R)-3-Amino-2-methylpropanoate; dUDP; 3'-UMP; Carbamate; Pseudouridine; Methylmalonate; 2',3'-Cyclic CMP; 2',3'-Cyclic UMP; 5-Methylcytosine; 3-Ureidopropionate; 5-Hydroxymethyldeoxycytidylate; 5-Methylbarbiturate; 3'-CMP; P1,P4-Bis(5'-uridyl) tetraphosphate; 2'-Deoxy-5-hydroxymethylcytidine-5'-diphosphate; 2'-Deoxy-5-hydroxymethylcytidine-5'-triphosphate; 3-Oxo-3-ureidopropanoate; (Z)-3-Ureidoacrylate peracid; (Z)-3-Peroxyaminoacrylate; Aminoacrylate; Ureidoacrylate; 3-Oxo-3-ureidoisobutyrate; (R)-5,6-Dihydrothymine; (R)-3-Ureidoisobutyrate; 3',5'-Cyclic UMP

Name of this pathway: Pyrimidine metabolism - Mycobacterium marinum E11
KEGG pathway mmae00240
Class: Metabolism > Nucleotide metabolism

[Modules complete in this genome]
* Pyrimidine ribonucleotide biosynthesis, UMP => UDP/UTP,CDP/CTP (M00052)
* Deoxyribonucleotide biosynthesis, ADP/GDP/CDP/UDP => dATP/dGTP/dCTP/dUTP (M00053)
* Pyrimidine deoxyribonucleotide biosynthesis, UDP => dTTP (M00938)

[Related pathways]
* Pentose phosphate pathway; Arginine biosynthesis; Alanine, aspartate and glutamate metabolism; Valine, leucine and isoleucine degradation; beta-Alanine metabolism
